# Cardiolipin Biosynthesis CL(a-13:0/i-13:0/i-22:0/i-15:0)[rac] (PW588616)

Organism: Bos taurus
Category: Metabolic
Propagated by homology from PW387694

## Reactions among these elements
1. Dihydroxyacetone phosphate + NADH => Glycerol 3-phosphate + NAD; catalysed by Glycerol-3-phosphate dehydrogenase [NAD(+)], cytoplasmic (GPD1)
2. Anteisotridecanoyl-CoA + Glycerol 3-phosphate => Coenzyme A + LysoPA(a-13:0/0:0); catalysed by Glycerol-3-phosphate acyltransferase
3. LysoPA(a-13:0/0:0) + Isotridecanoyl-CoA => PA(a-13:0/i-13:0) + Coenzyme A; catalysed by 1-Acyl-sn-glycerol-3-phosphate acyltransferase epsilon
4. Cytidine triphosphate + PA(a-13:0/i-13:0) => Pyrophosphate + CDP-DG(a-13:0/i-13:0); catalysed by Phosphatidate cytidylyltransferase 2
5. CDP-DG(a-13:0/i-13:0) + Glycerol 3-phosphate => PGP(a-13:0/i-13:0) + Cytidine monophosphate; catalysed by CDP-diacylglycerol--glycerol-3-phosphate 3-phosphatidyltransferase, mitochondrial

## Proteins
Glycerol-3-phosphate dehydrogenase [NAD(+)], cytoplasmic (GPD1, Q5EA88); Glycerol-3-phosphate dehydrogenase [NAD(+)], cytoplasmic (GPD1, Q2HJE6); Phosphatidate cytidylyltransferase 2 (CDS2, A0JNC1); CDP-diacylglycerol--glycerol-3-phosphate 3-phosphatidyltransferase, mitochondrial (PGS1, Q2KJ28); Glycerol-3-phosphate acyltransferase; 1-Acyl-sn-glycerol-3-phosphate acyltransferase epsilon; Phosphatidylglycerophosphatase and protein-tyrosine phosphatase 1; Cardiolipin synthase

## Genes in the diagram
GPAM, AGPAT4, PTPMT1, CRLS1

## Metabolites
Anteisotridecanoyl-CoA; CDP-DG(a-13:0/i-13:0); CDP-DG(i-22:0/i-15:0); Coenzyme A; Cytidine monophosphate; Cytidine triphosphate; Dihydroxyacetone phosphate; Glycerol 3-phosphate; Hydrogen Ion; Isotridecanoyl-CoA; LysoPA(a-13:0/0:0); NAD; NADH; PA(a-13:0/i-13:0); PG(16:0/16:0); PGP(a-13:0/i-13:0); Phosphate; Pyrophosphate; Water

## Description
Cardiolipin (CL) is an important component of the inner mitochondrial membrane where it constitutes about 20% of the total lipid composition. It is essential for the optimal function of numerous enzymes that are involved in mitochondrial energy metabolism (Wikipedia). Cardiolipin biosynthesis occurs mainly in the mitochondria, but there also exists an alternative synthesis route for CDP-diacylglycerol that takes place in the endoplasmic reticulum. This second route may supplement this pathway. All membrane-localized enzymes are coloured dark green in the image. First, dihydroxyacetone phosphate (or glycerone phosphate) from glycolysis is used by the cytosolic enzyme glycerol-3-phosphate dehydrogenase [NAD(+)] to synthesize sn-glycerol 3-phosphate. Second, the mitochondrial outer membrane enzyme glycerol-3-phosphate acyltransferase esterifies an acyl-group to the sn-1 position of sn-glycerol 3-phosphate to form 1-acyl-sn-glycerol 3-phosphate (lysophosphatidic acid or LPA). Third, the enzyme 1-acyl-sn-glycerol-3-phosphate acyltransferase converts LPA into phosphatidic acid (PA or 1,2-diacyl-sn-glycerol 3-phosphate) by esterifying an acyl-group to the sn-2 position of the glycerol backbone. PA is then transferred to the inner mitochondrial membrane to continue cardiolipin synthesis. Fourth, magnesium-dependent phosphatidate cytidylyltransferase catalyzes the conversion of PA into CDP-diacylglycerol. Fifth, CDP-diacylglycerol--glycerol-3-phosphate 3-phosphatidyltransferase synthesizes phosphatidylglycerophosphate (PGP). Sixth, phosphatidylglycerophosphatase and protein-tyrosine phosphatase dephosphorylates PGP to form phosphatidylglycerol (PG). Last, cardiolipin synthase catalyzes the synthesis of cardiolipin by transferring a phosphatidyl group from a second CDP-diacylglycerol to PG. It requires a divalent metal cation cofactor.